Pathway: Valine, leucine and isoleucine degradation - Mycobacterium sp. VKM Ac-1817D
KEGG pathway myv00280
Organism: Mycobacterium sp. VKM Ac-1817D (Prokaryotes > Bacteria > Actinomycetota > Mycobacterium)
Derived from the reference map by orthology, which does not show that the pathway is active here.
Class: Metabolism > Amino acid metabolism

## Propanoyl-CoA metabolism, propanoyl-CoA => succinyl-CoA (module M00741, complete in this genome)
1) Propanoyl-CoA => (S)-Methylmalonyl-CoA. ATP + Propanoyl-CoA + HCO3- <=> ADP + Orthophosphate + (S)-Methylmalonyl-CoA (R01859, EC 6.4.1.3). Catalysed by acetyl-CoA/propionyl-CoA/long-chain acyl-CoA carboxylase, biotin carboxylase, biotin carboxyl carrier protein: G155_09180; acetyl-CoA/propionyl-CoA carboxylase carboxyl transferase subunit: G155_18585; propionyl-CoA/long-chain acyl-CoA carboxylase carboxyl transferase subunit: G155_09225; acyl-CoA carboxylase epsilon subunit: G155_09220.
2) (S)-Methylmalonyl-CoA <=> (R)-Methylmalonyl-CoA. (R)-Methylmalonyl-CoA <=> (S)-Methylmalonyl-CoA (R02765, EC 5.1.99.1). Catalysed by methylmalonyl-CoA/ethylmalonyl-CoA epimerase: G155_21220.
3) (R)-Methylmalonyl-CoA <=> Succinyl-CoA (R00833, EC 5.4.99.2). Catalysed by methylmalonyl-CoA mutase: G155_14340, G155_14345; methylmalonyl-CoA mutase, N-terminal domain: G155_20955; methylmalonyl-CoA mutase, C-terminal domain: G155_20950.

## Leucine degradation, leucine => acetoacetate + acetyl-CoA (module M00036, partly present)
1) L-Leucine <=> 4-Methyl-2-oxopentanoate. L-Leucine + 2-Oxoglutarate <=> 4-Methyl-2-oxopentanoate + L-Glutamate (R01090, EC 2.6.1.42). Catalysed by branched-chain amino acid aminotransferase: G155_18295.
2) 4-Methyl-2-oxopentanoate + Enzyme N6-(lipoyl)lysine => [Dihydrolipoyllysine-residue (2-methylpropanoyl)transferase] S-(3-methylbutanoyl)dihydrolipoyllysine. 4-Methyl-2-oxopentanoate + Thiamin diphosphate <=> 3-Methyl-1-hydroxybutyl-ThPP + CO2 (R07601, EC 1.2.4.4). Catalysed by 2-oxoisovalerate dehydrogenase E1 component subunit alpha: G155_20190; 2-oxoisovalerate dehydrogenase E1 component subunit beta: G155_20185; 2-oxoisovalerate dehydrogenase E1 component: G155_11815. Then: 3-Methyl-1-hydroxybutyl-ThPP + Enzyme N6-(lipoyl)lysine <=> [Dihydrolipoyllysine-residue (2-methylpropanoyl)transferase] S-(3-methylbutanoyl)dihydrolipoyllysine + Thiamin diphosphate (R07602, EC 1.2.4.4). Catalysed by 2-oxoisovalerate dehydrogenase E1 component subunit alpha: G155_20190; 2-oxoisovalerate dehydrogenase E1 component subunit beta: G155_20185; 2-oxoisovalerate dehydrogenase E1 component: G155_11815.
3) [Dihydrolipoyllysine-residue (2-methylpropanoyl)transferase] S-(3-methylbutanoyl)dihydrolipoyllysine => 3-Methylbutanoyl-CoA + Enzyme N6-(dihydrolipoyl)lysine. 3-Methylbutanoyl-CoA + Enzyme N6-(dihydrolipoyl)lysine <=> CoA + [Dihydrolipoyllysine-residue (2-methylpropanoyl)transferase] S-(3-methylbutanoyl)dihydrolipoyllysine (R04097, EC 2.3.1.168). Catalysed by 2-oxoisovalerate dehydrogenase E2 component (dihydrolipoyl transacylase): G155_20180.
4) Enzyme N6-(dihydrolipoyl)lysine => Enzyme N6-(lipoyl)lysine. Enzyme N6-(dihydrolipoyl)lysine + NAD+ <=> Enzyme N6-(lipoyl)lysine + NADH + H+ (R07618, EC 1.8.1.4). Catalysed by dihydrolipoyl dehydrogenase: G155_25880.
5) From the product of step 3: 3-Methylbutanoyl-CoA => 3-Methylcrotonyl-CoA. 3-Methylbutanoyl-CoA + FAD <=> 3-Methylcrotonyl-CoA + FADH2 (R04095, EC 1.3.8.7). Catalysed by acyl-CoA dehydrogenase: G155_00435, G155_10170, G155_24320, G155_11885, G155_20670, G155_01865, G155_04155, G155_09760, G155_20705, G155_20725, G155_23375, G155_10110, G155_01815, G155_06685, G155_02650.
6) 3-Methylcrotonyl-CoA => 3-Methylglutaconyl-CoA. ATP + 3-Methylcrotonyl-CoA + HCO3- <=> ADP + Orthophosphate + 3-Methylglutaconyl-CoA (R04138, EC 6.4.1.4). Catalysed by 3-methylcrotonyl-CoA carboxylase alpha subunit: G155_20210; 3-methylcrotonyl-CoA carboxylase beta subunit: G155_20215.
7) 3-Methylglutaconyl-CoA <=> (S)-3-Hydroxy-3-methylglutaryl-CoA. Reaction R02085. No gene is listed for this step.
8) (S)-3-Hydroxy-3-methylglutaryl-CoA => Acetoacetate. (S)-3-Hydroxy-3-methylglutaryl-CoA <=> Acetyl-CoA + Acetoacetate (R01360, EC 4.1.3.4). Catalysed by hydroxymethylglutaryl-CoA lyase: G155_10120.

## Further reactions
* 3-Methyl-2-oxobutanoic acid + Thiamin diphosphate => 2-Methyl-1-hydroxypropyl-ThPP. 3-Methyl-2-oxobutanoic acid + Thiamin diphosphate <=> 2-Methyl-1-hydroxypropyl-ThPP + CO2 (R07599, EC 1.2.4.4). Catalysed by 2-oxoisovalerate dehydrogenase E1 component subunit alpha: G155_20190; 2-oxoisovalerate dehydrogenase E1 component subunit beta: G155_20185; 2-oxoisovalerate dehydrogenase E1 component: G155_11815.
* 2-Methyl-1-hydroxypropyl-ThPP + Enzyme N6-(lipoyl)lysine <=> [Dihydrolipoyllysine-residue (2-methylpropanoyl)transferase] S-(2-methylpropanoyl)dihydrolipoyllysine + Thiamin diphosphate (R07600, EC 1.2.4.4). Catalysed by 2-oxoisovalerate dehydrogenase E1 component subunit alpha: G155_20190; 2-oxoisovalerate dehydrogenase E1 component subunit beta: G155_20185; 2-oxoisovalerate dehydrogenase E1 component: G155_11815.
* (S)-3-Methyl-2-oxopentanoic acid + Thiamin diphosphate => 2-Methyl-1-hydroxybutyl-ThPP. (S)-3-Methyl-2-oxopentanoic acid + Thiamin diphosphate <=> 2-Methyl-1-hydroxybutyl-ThPP + CO2 (R07603, EC 1.2.4.4). Catalysed by 2-oxoisovalerate dehydrogenase E1 component subunit alpha: G155_20190; 2-oxoisovalerate dehydrogenase E1 component subunit beta: G155_20185; 2-oxoisovalerate dehydrogenase E1 component: G155_11815.
* Enzyme N6-(lipoyl)lysine + 2-Methyl-1-hydroxybutyl-ThPP => [Dihydrolipoyllysine-residue (2-methylpropanoyl)transferase] S-(2-methylbutanoyl)dihydrolipoyllysine + Thiamin diphosphate. 2-Methyl-1-hydroxybutyl-ThPP + Enzyme N6-(lipoyl)lysine <=> [Dihydrolipoyllysine-residue (2-methylpropanoyl)transferase] S-(2-methylbutanoyl)dihydrolipoyllysine + Thiamin diphosphate (R07604, EC 1.2.4.4). Catalysed by 2-oxoisovalerate dehydrogenase E1 component subunit alpha: G155_20190; 2-oxoisovalerate dehydrogenase E1 component subunit beta: G155_20185; 2-oxoisovalerate dehydrogenase E1 component: G155_11815.
* [Dihydrolipoyllysine-residue (2-methylpropanoyl)transferase] S-(2-methylbutanoyl)dihydrolipoyllysine => (S)-2-Methylbutanoyl-CoA + Enzyme N6-(dihydrolipoyl)lysine. (S)-2-Methylbutanoyl-CoA + Enzyme N6-(dihydrolipoyl)lysine <=> CoA + [Dihydrolipoyllysine-residue (2-methylpropanoyl)transferase] S-(2-methylbutanoyl)dihydrolipoyllysine (R03174, EC 2.3.1.168). Catalysed by 2-oxoisovalerate dehydrogenase E2 component (dihydrolipoyl transacylase): G155_20180.
* (S)-2-Methylbutanoyl-CoA => 2-Methylbut-2-enoyl-CoA. (S)-2-Methylbutanoyl-CoA + Acceptor <=> 2-Methylbut-2-enoyl-CoA + Reduced acceptor (R03172, EC 1.3.8.5, 1.3.8.7). Catalysed by acyl-CoA dehydrogenase: G155_00435, G155_10170, G155_24320, G155_11885, G155_20670, G155_01865, G155_04155, G155_09760, G155_20705, G155_20725, G155_23375, G155_10110, G155_01815, G155_06685, G155_02650; short-chain 2-methylacyl-CoA dehydrogenase: G155_20205.
* 2-Methylbut-2-enoyl-CoA => (2S,3S)-3-Hydroxy-2-methylbutanoyl-CoA. (2S,3S)-3-Hydroxy-2-methylbutanoyl-CoA <=> 2-Methylbut-2-enoyl-CoA + H2O (R04204, EC 4.2.1.17). Catalysed by enoyl-CoA hydratase: G155_22985, G155_20175, G155_14235, G155_11180; 3-hydroxyacyl-CoA dehydrogenase / enoyl-CoA hydratase / 3-hydroxybutyryl-CoA epimerase: G155_05695.
* (2S,3S)-3-Hydroxy-2-methylbutanoyl-CoA <=> 2-Methylacetoacetyl-CoA. (2S,3S)-3-Hydroxy-2-methylbutanoyl-CoA + NAD+ <=> 2-Methylacetoacetyl-CoA + NADH + H+ (R04203, EC 1.1.1.35). Catalysed by 3-hydroxyacyl-CoA dehydrogenase: G155_00535; 3-hydroxyacyl-CoA dehydrogenase / enoyl-CoA hydratase / 3-hydroxybutyryl-CoA epimerase: G155_05695.
* 2-Methylacetoacetyl-CoA => Propanoyl-CoA + Acetyl-CoA. Propanoyl-CoA + Acetyl-CoA <=> CoA + 2-Methylacetoacetyl-CoA (R00927, EC 2.3.1.16). Catalysed by acetyl-CoA acyltransferase: G155_23055, G155_01880, G155_12420, G155_20710, G155_22575, G155_13635, G155_20900, G155_26180, G155_26270.
* Acetyl-CoA <=> Acetoacetyl-CoA. 2 Acetyl-CoA <=> CoA + Acetoacetyl-CoA (R00238, EC 2.3.1.16, 2.3.1.9). Catalysed by acetyl-CoA C-acetyltransferase: G155_22965, G155_10630, G155_16405, G155_05690, G155_06395, G155_01955, G155_04795, G155_21215, G155_01490, G155_24470, G155_26180, G155_26270; acetyl-CoA acyltransferase: G155_23055, G155_01880, G155_12420, G155_20710, G155_22575, G155_13635, G155_20900, G155_26180, G155_26270.
* [Dihydrolipoyllysine-residue (2-methylpropanoyl)transferase] S-(2-methylpropanoyl)dihydrolipoyllysine => 2-Methylpropanoyl-CoA + Enzyme N6-(dihydrolipoyl)lysine. 2-Methylpropanoyl-CoA + Enzyme N6-(dihydrolipoyl)lysine <=> CoA + [Dihydrolipoyllysine-residue (2-methylpropanoyl)transferase] S-(2-methylpropanoyl)dihydrolipoyllysine (R02662, EC 2.3.1.168). Catalysed by 2-oxoisovalerate dehydrogenase E2 component (dihydrolipoyl transacylase): G155_20180.
* 2-Methylpropanoyl-CoA => 2-Methylprop-2-enoyl-CoA. 2-Methylpropanoyl-CoA + Acceptor <=> 2-Methylprop-2-enoyl-CoA + Reduced acceptor (R02661, EC 1.3.8.5, 1.3.8.7). Catalysed by acyl-CoA dehydrogenase: G155_00435, G155_10170, G155_24320, G155_11885, G155_20670, G155_01865, G155_04155, G155_09760, G155_20705, G155_20725, G155_23375, G155_10110, G155_01815, G155_06685, G155_02650; short-chain 2-methylacyl-CoA dehydrogenase: G155_20205.
* 2-Methylprop-2-enoyl-CoA => (S)-3-Hydroxyisobutyryl-CoA. 2-Methylprop-2-enoyl-CoA + H2O <=> (S)-3-Hydroxyisobutyryl-CoA (R04224, EC 4.2.1.17). Catalysed by enoyl-CoA hydratase: G155_22985, G155_20175, G155_14235, G155_11180; 3-hydroxyacyl-CoA dehydrogenase / enoyl-CoA hydratase / 3-hydroxybutyryl-CoA epimerase: G155_05695.
* (S)-3-Hydroxyisobutyrate <=> (S)-Methylmalonate semialdehyde. (S)-3-Hydroxyisobutyrate + NAD+ <=> (S)-Methylmalonate semialdehyde + NADH + H+ (R05066, EC 1.1.1.31). Catalysed by 3-hydroxyisobutyrate dehydrogenase: G155_07490.
* (S)-Methylmalonate semialdehyde => Methylmalonate. (S)-Methylmalonate semialdehyde + NAD+ + H2O <=> Methylmalonate + NADH + H+ (R03869, EC 1.2.1.3). Catalysed by aldehyde dehydrogenase (NAD+): G155_10815, G155_05120, G155_20475, G155_20525, G155_01255, G155_01350, G155_13830, G155_04170, G155_12000.
* 3-Methylcrotonyl-CoA <=> 3-Hydroxyisovaleryl-CoA. 3-Hydroxyisovaleryl-CoA <=> 3-Methylcrotonyl-CoA + H2O (R04137, EC 4.2.1.17). Catalysed by enoyl-CoA hydratase: G155_22985, G155_20175, G155_14235, G155_11180; 3-hydroxyacyl-CoA dehydrogenase / enoyl-CoA hydratase / 3-hydroxybutyryl-CoA epimerase: G155_05695.
* Acetoacetate => Acetoacetyl-CoA. ATP + Acetoacetate + CoA <=> AMP + Diphosphate + Acetoacetyl-CoA (R01357, EC 6.2.1.16). Catalysed by acetoacetyl-CoA synthetase: G155_26370.
* L-Valine <=> 3-Methyl-2-oxobutanoic acid. L-Valine + 2-Oxoglutarate <=> 3-Methyl-2-oxobutanoic acid + L-Glutamate (R01214, EC 2.6.1.42). Catalysed by branched-chain amino acid aminotransferase: G155_18295.
* L-Valine <=> 3-Methyl-2-oxobutanoic acid. L-Valine + H2O + NAD+ <=> 3-Methyl-2-oxobutanoic acid + Ammonia + NADH + H+ (R01434, EC 1.4.1.23). Catalysed by valine dehydrogenase (NAD+): G155_25940.
* 2-Methyl-3-oxopropanoate => Propanoyl-CoA. 2-Methyl-3-oxopropanoate + CoA + NAD+ <=> Propanoyl-CoA + CO2 + NADH + H+ (R00922, EC 1.2.1.27). Catalysed by malonate-semialdehyde dehydrogenase (acetylating) / methylmalonate-semialdehyde dehydrogenase: G155_07500, G155_11800.
* L-Isoleucine <=> (S)-3-Methyl-2-oxopentanoic acid. L-Isoleucine + 2-Oxoglutarate <=> (S)-3-Methyl-2-oxopentanoic acid + L-Glutamate (R02199, EC 2.6.1.42). Catalysed by branched-chain amino acid aminotransferase: G155_18295.
* L-3-Aminoisobutanoate <=> (S)-Methylmalonate semialdehyde. L-3-Aminoisobutanoate + 2-Oxoglutarate <=> (S)-Methylmalonate semialdehyde + L-Glutamate (R04188, EC 2.6.1.22). Catalysed by 4-aminobutyrate aminotransferase / (S)-3-amino-2-methylpropionate transaminase / 5-aminovalerate transaminase: G155_07940, G155_02880, G155_13470.

## Compounds on the reference map, across all species
Acetyl-CoA; Thiamin diphosphate; Succinyl-CoA; Propanoyl-CoA; L-Leucine; 3-Methyl-2-oxobutanoic acid; Acetoacetate; L-Valine; 4-Methyl-2-oxopentanoate; Acetoacetyl-CoA; 2-Methyl-3-oxopropanoate; (S)-3-Hydroxy-3-methylglutaryl-CoA; L-Isoleucine; 2-Methylpropanoyl-CoA; (S)-3-Methyl-2-oxopentanoic acid; (S)-Methylmalonyl-CoA; (R)-3-Amino-2-methylpropanoate; (R)-Methylmalonyl-CoA; Methylmalonate; 3-Methylbutanoyl-CoA; 3-Methylcrotonyl-CoA; 3-Methylglutaconyl-CoA; L-3-Aminoisobutanoate; 2-Methylacetoacetyl-CoA; 2-Methylbut-2-enoyl-CoA; 2-Methylprop-2-enoyl-CoA; (2S,3S)-3-Hydroxy-2-methylbutanoyl-CoA; Branched chain fatty acid; 3-Hydroxyisovaleryl-CoA; (S)-3-Hydroxyisobutyryl-CoA; (S)-3-Hydroxyisobutyrate; (S)-Methylmalonate semialdehyde; Enzyme N6-(lipoyl)lysine; Enzyme N6-(dihydrolipoyl)lysine; 3-Methyl-1-hydroxybutyl-ThPP; [Dihydrolipoyllysine-residue (2-methylpropanoyl)transferase] S-(3-methylbutanoyl)dihydrolipoyllysine; 2-Methyl-1-hydroxypropyl-ThPP; [Dihydrolipoyllysine-residue (2-methylpropanoyl)transferase] S-(2-methylpropanoyl)dihydrolipoyllysine; 2-Methyl-1-hydroxybutyl-ThPP; [Dihydrolipoyllysine-residue (2-methylpropanoyl)transferase] S-(2-methylbutanoyl)dihydrolipoyllysine; (S)-2-Methylbutanoyl-CoA; 3-Hydroxyisovalerate

## Modules complete in this genome
* Propanoyl-CoA metabolism, propanoyl-CoA => succinyl-CoA (M00741)

## Related pathways
* Citrate cycle (TCA cycle); Pyrimidine metabolism; Valine, leucine and isoleucine biosynthesis; Propanoate metabolism; Terpenoid backbone biosynthesis
